Threonine and Lysine Metabolism in an organism or community that the file does not name
Subsystem of SRR9221893.asm1 (Gibbons-Lab/2021_microbiome_course_data), a genome-scale metabolic model of an organism or community that the file does not name. It holds 17 reactions and 21 genes.
The model file names no subsystems; reactions are grouped by the subsystem or pathway that their identifiers have in BiGG, VMH, KEGG or MetaCyc, so a group may be only a fragment of its pathway.

1. Aminopropanol dehydrogenase reversible (APPLDHr), EC 1.1.1.75, 2.3.1.37
   Aminoacetone + H+ + NADH ⇌ 1-Aminopropan-2-ol + NAD+  (cytosol)
   Genes: k79_1_40

2. Aspartate kinase (ASPK), EC 2.7.2.4
   L-Aspartate + ATP ⇌ 4-Phospho-L-aspartate + ADP  (cytosol)
   Genes: k79_47_96 or k79_60_37

3. Aspartate-semialdehyde dehydrogenase (ASAD), EC 1.2.1.11
   L-Aspartate 4-semialdehyde + NADP+ + Phosphate ⇌ 4-Phospho-L-aspartate + H+ + NADPH  (cytosol)
   Genes: k79_47_97 or k79_60_38

4. L-allo-threonine dehydrogenase (ATHRDHr), EC 1.1.1.381
   L-Allo-threonine + NADP+ ⇌ L-2-Amino-3-oxobutanoate + H+ + NADPH  (cytosol)

5. Homoserine dehydrogenase (NADPH) (HSDy), EC 1.1.1.3
   L-Homoserine + NADP+ ⇌ L-Aspartate 4-semialdehyde + H+ + NADPH  (cytosol)
   Genes: k79_47_96

6. Dihydrodipicolinate synthase (DHDPS)
   L-Aspartate 4-semialdehyde + Pyruvate → 2,3-Dihydrodipicolinate + 2 H2O + H+  (cytosol)
   Genes: k79_47_98 or k79_60_36 or k79_66_27

7. Dihydrodipicolinate reductase (NADPH) (DHDPRy), EC 1.3.1.26
   2,3-Dihydrodipicolinate + H+ + NADPH → NADP+ + 2,3,4,5-Tetrahydrodipicolinate  (cytosol)
   Genes: k79_47_99 or k79_68_90

8. Tetrahydrodipicolinate succinylase (THDPS), EC 2.3.1.117
   H2O + Succinyl-CoA + 2,3,4,5-Tetrahydrodipicolinate → CoA + N-Succinyl-2-L-amino-6-oxoheptanedioate  (cytosol)
   Genes: k79_47_100

9. Succinyldiaminopimelate transaminase (SDPTA), EC 2.6.1.17
   2-Oxoglutarate + N-Succinyl-LL-2,6-diaminoheptanedioate ⇌ L-Glutamate + N-Succinyl-2-L-amino-6-oxoheptanedioate  (cytosol)
   Genes: k79_16_20 or k79_63_110 or k79_69_2

10. Phospho-L-threonine phosphatase (periplasmic) (PTHRpp), EC 3.1.3
   H2O + L-Threonine O-3-phosphate → Phosphate + L-Threonine  (periplasm)
   Genes: k79_70_72

11. Succinyl-diaminopimelate desuccinylase (SDPDS), EC 3.5.1.18
   H2O + N-Succinyl-LL-2,6-diaminoheptanedioate → LL-2,6-Diaminoheptanedioate + Succinate  (cytosol)

12. Diaminopimelate epimerase (DAPE), EC 5.1.1.7
   LL-2,6-Diaminoheptanedioate ⇌ Meso-2,6-Diaminoheptanedioate  (cytosol)
   Genes: k79_24_14

13. Diaminopimelate decarboxylase (DAPDC), EC 4.1.1.20
   Meso-2,6-Diaminoheptanedioate + H+ → CO2 + L-Lysine  (cytosol)
   Genes: k79_47_95

14. Lysine decarboxylase (LYSDC), EC 4.1.1.18
   H+ + L-Lysine → 1,5-Diaminopentane + CO2  (cytosol)
   Genes: k79_11_30

15. Threonine aldolase (THRA), EC 4.1.2.48, 4.1.2.5
   L-Threonine → Acetaldehyde + Glycine  (cytosol)
   Genes: k79_21_14 or k79_45_27 or k79_91_14

16. L-allo-Threonine Aldolase (THRA2)
   L-Allo-threonine → Acetaldehyde + Glycine  (cytosol)
   Genes: k79_21_14 or k79_45_27

17. Homoserine kinase (HSK), EC 2.7.1.39
   ATP + L-Homoserine → ADP + H+ + O-Phospho-L-homoserine  (cytosol)

Genes: k79_1_40, k79_47_97, k79_60_38, k79_47_96, k79_60_37, k79_47_95, k79_24_14, k79_47_99, k79_68_90, k79_47_98, k79_60_36, k79_66_27, k79_11_30, k79_70_72, k79_16_20, k79_63_110, k79_69_2, k79_47_100, k79_21_14, k79_45_27, k79_91_14